zeta_proteobacterium_SCGC_AB-133-C04_SEED_model (sandialabs/RetSynth): Transport
Organism: an organism or community that the file does not name
83 reactions and 40 genes.
The model file names no subsystems; reactions are grouped by the subsystem or pathway that their identifiers have in BiGG, VMH, KEGG or MetaCyc, so a group may be only a fragment of its pathway.

1. Dipeptide transport via ABC system (met-ala), EC 3.A.1.5.-
   ATP [cytosol_0] + H2O [cytosol_0] + met-L-ala-L [extracellular_0] -> H+ [cytosol_0] + Phosphate [cytosol_0] + ADP [cytosol_0] + met-L-ala-L [cytosol_0]
   Genes: kb|g.29776.CDS.651

2. Dipeptide transport via ABC system (ala-leu), EC 3.6.3.23, 3.A.1.5.-
   ATP [cytosol_0] + H2O [cytosol_0] + Ala-Leu [extracellular_0] -> H+ [cytosol_0] + Phosphate [cytosol_0] + ADP [cytosol_0] + Ala-Leu [cytosol_0]
   Genes: kb|g.29776.CDS.651

3. Gly-Cys ABC transporters, EC 3.A.1.5.-
   ATP [cytosol_0] + Gly-Cys [extracellular_0] + H2O [cytosol_0] -> Gly-Cys [cytosol_0] + Phosphate [cytosol_0] + ADP [cytosol_0]
   Genes: kb|g.29776.CDS.651

4. GLUt4i
   Na+ [extracellular_0] + L-Glutamate [extracellular_0] <-> Na+ [cytosol_0] + L-Glutamate [cytosol_0]
   Genes: kb|g.29776.CDS.1142

5. GLUt2
   H+ [extracellular_0] + L-Glutamate [extracellular_0] <-> H+ [cytosol_0] + L-Glutamate [cytosol_0]
   Genes: kb|g.29776.CDS.1142

6. Orthophosphate-ABC transport, EC 3.6.3.27, 3.A.1.7.-, 7.3.2.1
   ATP [cytosol_0] + H2O [cytosol_0] + Phosphate [extracellular_0] <-> H+ [cytosol_0] + 2 Phosphate [cytosol_0] + ADP [cytosol_0]
   Genes: kb|g.29776.CDS.173 and kb|g.29776.CDS.605 and kb|g.29776.CDS.771 and kb|g.29776.CDS.717

7. cytochrome oxidase bd (menaquinol-8: 2 protons)
   2 H+ [cytosol_0] + 0.5 O2 [cytosol_0] + Menaquinol 8 [cytosol_0] -> 2 H+ [extracellular_0] + H2O [cytosol_0] + Menaquinone 8 [cytosol_0]
   Genes: kb|g.29776.CDS.380

8. Nitrate reductase (Menaquinol-8)
   2 H+ [cytosol_0] + Nitrate [cytosol_0] + Menaquinol 8 [cytosol_0] <-> Nitrite [cytosol_0] + 2 H+ [extracellular_0] + H2O [cytosol_0] + Menaquinone 8 [cytosol_0]
   Genes: kb|g.29776.CDS.924 or (kb|g.29776.CDS.1363 or kb|g.29776.CDS.648)

9. Gly-Try ABC transporters, EC 3.A.1.5.-
   ATP [cytosol_0] + H2O [cytosol_0] + Gly-Tyr [extracellular_0] -> Phosphate [cytosol_0] + ADP [cytosol_0] + Gly-Tyr [cytosol_0]
   Genes: kb|g.29776.CDS.651

10. NADH dehydrogenase (ubiquinone-8 & 3.5 protons), EC 1.6.5.3
   4.5 H+ [cytosol_0] + Ubiquinone-8 [cytosol_0] + NADH [cytosol_0] <-> 3.5 H+ [extracellular_0] + Ubiquinol-8 [cytosol_0] + NAD [cytosol_0]
   Genes: kb|g.29776.CDS.1087 and kb|g.29776.CDS.1019 and kb|g.29776.CDS.1176 and (kb|g.29776.CDS.1267 or kb|g.29776.CDS.1200) and kb|g.29776.CDS.1369 and kb|g.29776.CDS.1260 and kb|g.29776.CDS.1135 and kb|g.29776.CDS.1222 and (kb|g.29776.CDS.1355 or kb|g.29776.CDS.1283) and kb|g.29776.CDS.1396 and kb|g.29776.CDS.1318 and kb|g.29776.CDS.1288 and kb|g.29776.CDS.1011 and kb|g.29776.CDS.1367

11. potassium transport out via proton antiport, EC 2.A.37.-.-
   H+ [extracellular_0] + K+ [cytosol_0] <-> H+ [cytosol_0] + K+ [extracellular_0]
   Genes: (kb|g.29776.CDS.574 or kb|g.29776.CDS.884 or kb|g.29776.CDS.894) or (kb|g.29776.CDS.888 or kb|g.29776.CDS.796)

12. Dipeptide transport via ABC system (cgly), EC 3.6.3.23, 3.A.1.5.-
   ATP [cytosol_0] + H2O [cytosol_0] + Cys-Gly [extracellular_0] -> H+ [cytosol_0] + Phosphate [cytosol_0] + ADP [cytosol_0] + Cys-Gly [cytosol_0]
   Genes: kb|g.29776.CDS.651

13. Dipeptide transport via ABC system (ala-glu), EC 3.A.1.5.-
   ATP [cytosol_0] + H2O [cytosol_0] + ala-L-glu-L [extracellular_0] -> H+ [cytosol_0] + Phosphate [cytosol_0] + ADP [cytosol_0] + ala-L-glu-L [cytosol_0]
   Genes: kb|g.29776.CDS.651

14. Dipeptide transport via ABC system (gly-asp), EC 3.6.3.23
   gly-asp-L [extracellular_0] + ATP [cytosol_0] + H2O [cytosol_0] -> H+ [cytosol_0] + gly-asp-L [cytosol_0] + Phosphate [cytosol_0] + ADP [cytosol_0]
   Genes: kb|g.29776.CDS.651

15. cytochrome oxidase bo3 (ubiquinol-8: 2.5 protons)
   2.5 H+ [cytosol_0] + Ubiquinol-8 [cytosol_0] + 0.5 O2 [cytosol_0] -> 2.5 H+ [extracellular_0] + H2O [cytosol_0] + Ubiquinone-8 [cytosol_0]
   Genes: unknown genes and kb|g.29776.CDS.380

16. Dipeptide transport via ABC system (ala-his), EC 3.6.3.23, 3.A.1.5.-
   ATP [cytosol_0] + H2O [cytosol_0] + Ala-His [extracellular_0] -> H+ [cytosol_0] + Phosphate [cytosol_0] + Ala-His [cytosol_0] + ADP [cytosol_0]
   Genes: kb|g.29776.CDS.651

17. Gly-Leu ABC transporters, EC 3.A.1.5.-
   ATP [cytosol_0] + Gly-Leu [extracellular_0] + H2O [cytosol_0] -> Gly-Leu [cytosol_0] + Phosphate [cytosol_0] + ADP [cytosol_0]
   Genes: kb|g.29776.CDS.651

18. Dipeptide transport via ABC system (ala-asp), EC 3.6.3.23, 3.A.1.5.-
   ATP [cytosol_0] + H2O [cytosol_0] + ala-L-asp-L [extracellular_0] -> H+ [cytosol_0] + Phosphate [cytosol_0] + ADP [cytosol_0] + ala-L-asp-L [cytosol_0]
   Genes: kb|g.29776.CDS.651

19. Dipeptide transport via ABC system (ala-gln), EC 3.6.3.23, 3.A.1.5.-
   ATP [cytosol_0] + H2O [cytosol_0] + Ala-Gln [extracellular_0] -> H+ [cytosol_0] + Phosphate [cytosol_0] + ADP [cytosol_0] + Ala-Gln [cytosol_0]
   Genes: kb|g.29776.CDS.651

20. PIt8, EC 2.A.58.-.-
   3 Na+ [extracellular_0] + Phosphate [extracellular_0] <-> 3 Na+ [cytosol_0] + Phosphate [cytosol_0]
   Genes: kb|g.29776.CDS.118

21. Ammonia transport via diffusion
   NH3 [extracellular_0] <-> NH3 [cytosol_0]
   Genes: kb|g.29776.CDS.1359 or kb|g.29776.CDS.1058

22. Octadecanoate transport via proton symport
   ocdca [extracellular_0] + H+ [extracellular_0] <-> ocdca [cytosol_0] + H+ [cytosol_0]
   Genes: kb|g.29776.CDS.1060

23. iron (II) transport via ABC system
   ATP [cytosol_0] + H2O [cytosol_0] + Fe2+ [extracellular_0] -> H+ [cytosol_0] + Phosphate [cytosol_0] + Fe2+ [cytosol_0] + ADP [cytosol_0]
   Genes: unknown gene

24. chlorideion transport out via diffusion
   Cl- [extracellular_0] <-> Cl- [cytosol_0]
   Genes: unknown gene

25. Dipeptide transport via ABC system (gly-glu)
   ATP [cytosol_0] + H2O [cytosol_0] + gly-glu-L [extracellular_0] -> H+ [cytosol_0] + Phosphate [cytosol_0] + gly-glu-L [cytosol_0] + ADP [cytosol_0]
   Genes: kb|g.29776.CDS.651

26. Dipeptide transport via ABC system (gly-gln), EC 3.6.3.23, 3.A.1.5.-
   ATP [cytosol_0] + H2O [cytosol_0] + Gly-Gln [extracellular_0] -> H+ [cytosol_0] + Phosphate [cytosol_0] + ADP [cytosol_0] + Gly-Gln [cytosol_0]
   Genes: kb|g.29776.CDS.651

27. Dipeptide transport via ABC system (gly-asn), EC 3.A.1.5.-
   gly-asn-L [extracellular_0] + ATP [cytosol_0] + H2O [cytosol_0] -> H+ [cytosol_0] + gly-asn-L [cytosol_0] + Phosphate [cytosol_0] + ADP [cytosol_0]
   Genes: kb|g.29776.CDS.651

28. cadmium transport out via ABC system, EC 3.6.3.3, 3.6.3.46, 3.A.3.-.-
   ATP [cytosol_0] + H2O [cytosol_0] + Cd2+ [cytosol_0] -> H+ [cytosol_0] + Phosphate [cytosol_0] + Cd2+ [extracellular_0] + ADP [cytosol_0]
   Genes: kb|g.29776.CDS.479

29. Mercury (Hg+2) ABC transporter
   ATP [cytosol_0] + H2O [cytosol_0] + Hg2+ [cytosol_0] -> H+ [cytosol_0] + Phosphate [cytosol_0] + ADP [cytosol_0] + Hg2+ [extracellular_0]
   Genes: kb|g.29776.CDS.479

30. sulfate transport in via proton symport, EC 2.A.53.-.-
   H+ [extracellular_0] + Sulfate [extracellular_0] <-> H+ [cytosol_0] + Sulfate [cytosol_0]
   Genes: kb|g.29776.CDS.337

31. Hexadecanoate transport via proton symport
   H+ [extracellular_0] + Palmitate [extracellular_0] <-> H+ [cytosol_0] + Palmitate [cytosol_0]
   Genes: kb|g.29776.CDS.1060

32. Dipeptide transport via ABC system (ala-gly), EC 3.6.3.23, 3.A.1.5.-
   ATP [cytosol_0] + H2O [cytosol_0] + L-alanylglycine [extracellular_0] -> H+ [cytosol_0] + Phosphate [cytosol_0] + L-alanylglycine [cytosol_0] + ADP [cytosol_0]
   Genes: kb|g.29776.CDS.651

33. Proton sodium antiport
   H+ [cytosol_0] + Na+ [extracellular_0] <-> H+ [extracellular_0] + Na+ [cytosol_0]
   Genes: (unknown gene and kb|g.29776.CDS.20) or kb|g.29776.CDS.1018 or kb|g.29776.CDS.20

34. Dipeptide transport via ABC system (gly-met), EC 3.6.3.23, 3.A.1.5.-
   ATP [cytosol_0] + Gly-Met [extracellular_0] + H2O [cytosol_0] -> H+ [cytosol_0] + Gly-Met [cytosol_0] + Phosphate [cytosol_0] + ADP [cytosol_0]
   Genes: kb|g.29776.CDS.651

35. glycine reversible transport via sodium symport
   Na+ [extracellular_0] + Glycine [extracellular_0] <-> Na+ [cytosol_0] + Glycine [cytosol_0]
   Genes: kb|g.29776.CDS.269

36. Lead (Pb+2) ABC transporter
   ATP [cytosol_0] + H2O [cytosol_0] + Pb [cytosol_0] -> H+ [cytosol_0] + Phosphate [cytosol_0] + ADP [cytosol_0] + Pb [extracellular_0]
   Genes: kb|g.29776.CDS.479

37. Nitrate reductase (Ubiquinol-8), EC 1.7.99.4
   2 H+ [cytosol_0] + Ubiquinol-8 [cytosol_0] + Nitrate [cytosol_0] -> Nitrite [cytosol_0] + 2 H+ [extracellular_0] + H2O [cytosol_0] + Ubiquinone-8 [cytosol_0]
   Genes: kb|g.29776.CDS.1363 or kb|g.29776.CDS.648

38. Gly-Phe ABC transporters, EC 3.A.1.5.-
   Gly-Phe [extracellular_0] + ATP [cytosol_0] + H2O [cytosol_0] -> Gly-Phe [cytosol_0] + Phosphate [cytosol_0] + ADP [cytosol_0]
   Genes: kb|g.29776.CDS.651

39. Urea transport via facilitate diffusion
   Urea [extracellular_0] <-> Urea [cytosol_0]
   Genes: unknown gene

40. Dipeptide transport via ABC system (ala-thr), EC 3.A.1.5.-
   ATP [cytosol_0] + H2O [cytosol_0] + ala-L-Thr-L [extracellular_0] -> H+ [cytosol_0] + Phosphate [cytosol_0] + ala-L-Thr-L [cytosol_0] + ADP [cytosol_0]
   Genes: kb|g.29776.CDS.651

41. Tetradecanoate transport via proton symport
   H+ [extracellular_0] + Myristic acid [extracellular_0] <-> H+ [cytosol_0] + Myristic acid [cytosol_0]
   Genes: kb|g.29776.CDS.1060

42. Dipeptide transport via ABC system (gly-pro-L), EC 3.A.1.5.-
   ATP [cytosol_0] + gly-pro-L [extracellular_0] + H2O [cytosol_0] -> H+ [cytosol_0] + gly-pro-L [cytosol_0] + Phosphate [cytosol_0] + ADP [cytosol_0]
   Genes: kb|g.29776.CDS.651

43. magnesium transport via ABC system, EC 3.6.3.2, 7.2.2.m
   ATP [cytosol_0] + H2O [cytosol_0] + Mg [extracellular_0] -> H+ [cytosol_0] + Phosphate [cytosol_0] + ADP [cytosol_0] + Mg [cytosol_0]
   Genes: unknown gene

44. Fe3+-ABC transport, EC 3.6.3.30, 7.2.2.e
   fe3 [extracellular_0] + ATP [cytosol_0] + H2O [cytosol_0] -> fe3 [cytosol_0] + H+ [cytosol_0] + Phosphate [cytosol_0] + ADP [cytosol_0]
   Genes: unknown gene

45. H2Ot5
   H2O [cytosol_0] -> H2O [extracellular_0]
   Genes: unknown gene

46. CO2 transport via diffusion
   CO2 [extracellular_0] <-> CO2 [cytosol_0]
   Genes: unknown gene

47. O2 transport via diffusion
   O2 [extracellular_0] <-> O2 [cytosol_0]
   Genes: unknown gene

48. Menaquinone transport
   Menaquinone 7 [extracellular_0] -> Menaquinone 7 [cytosol_0]
   Genes: unknown gene

49. M-diaminopimelic acid ABC transport, EC 7.4.2.-
   ATP [cytosol_0] + H2O [cytosol_0] + meso-2,6-Diaminopimelate [extracellular_0] -> H+ [cytosol_0] + Phosphate [cytosol_0] + ADP [cytosol_0] + meso-2,6-Diaminopimelate [cytosol_0]
   Genes: unknown gene

50. AMP transport in/out via proton symport
   H+ [extracellular_0] + AMP [extracellular_0] -> H+ [cytosol_0] + AMP [cytosol_0]
   Genes: unknown gene

51. Dinucleoside transport (dATP)
   dATP [extracellular_0] -> dATP [cytosol_0]
   Genes: unknown gene

52. ATP-dependent permease AUS1
   Lanosterol [extracellular_0] -> Lanosterol [cytosol_0]
   Genes: unknown gene

53. L-tryptophan transport in via proton symport, EC 2.A.3.1.-
   L-Tryptophan [extracellular_0] + H+ [extracellular_0] -> L-Tryptophan [cytosol_0] + H+ [cytosol_0]
   Genes: unknown gene

54. Cobinamide transport via ABC system, EC 7.6.2.g
   ATP [cytosol_0] + H2O [cytosol_0] + Cobinamide [extracellular_0] -> H+ [cytosol_0] + Phosphate [cytosol_0] + ADP [cytosol_0] + Cobinamide [cytosol_0]
   Genes: unknown gene

55. L-valine transport in via proton symport
   H+ [extracellular_0] + L-Valine [extracellular_0] -> H+ [cytosol_0] + L-Valine [cytosol_0]
   Genes: unknown gene

56. D-glucosamine transport via PEP:Pyr PTS
   GLUM [extracellular_0] + Phosphoenolpyruvate [cytosol_0] -> Pyruvate [cytosol_0] + D-Glucosamine phosphate [cytosol_0]
   Genes: unknown gene

57. manganese transport in via proton symport, EC 2.A.55.-.-
   H+ [extracellular_0] + Mn2+ [extracellular_0] -> H+ [cytosol_0] + Mn2+ [cytosol_0]
   Genes: unknown gene

58. N-acetyl-D-mannosamine proton symport
   H+ [extracellular_0] + N-Acetyl-D-mannosamine [extracellular_0] -> H+ [cytosol_0] + N-Acetyl-D-mannosamine [cytosol_0]
   Genes: unknown gene

59. Spermidine-ABC transport, EC 3.6.3.31
   ATP [cytosol_0] + H2O [cytosol_0] + Spermidine [extracellular_0] -> H+ [cytosol_0] + Phosphate [cytosol_0] + Spermidine [cytosol_0] + ADP [cytosol_0]
   Genes: unknown gene

60. glycerol-3-phosphate transport in via proton symport
   H+ [extracellular_0] + Glycerol-3-phosphate [extracellular_0] -> H+ [cytosol_0] + Glycerol-3-phosphate [cytosol_0]
   Genes: unknown gene

61. CoA transporter
   CoA [extracellular_0] -> CoA [cytosol_0]
   Genes: unknown gene

62. CMP transport in/out via proton symport
   H+ [extracellular_0] + CMP [extracellular_0] -> H+ [cytosol_0] + CMP [cytosol_0]
   Genes: unknown gene

63. Glucose-6-phosphate transport via phosphate antiport
   2 Phosphate [cytosol_0] + D-glucose-6-phosphate [extracellular_0] -> 2 Phosphate [extracellular_0] + D-glucose-6-phosphate [cytosol_0]
   Genes: unknown gene

64. Branched chain amino acid:H+ symporter (Isoleucine)
   H+ [extracellular_0] + L-Isoleucine [extracellular_0] -> H+ [cytosol_0] + L-Isoleucine [cytosol_0]
   Genes: unknown gene

65. NADP transporter
   NADP [extracellular_0] -> NADP [cytosol_0]
   Genes: unknown gene

66. dTTP reversible uniport
   TTP [extracellular_0] -> TTP [cytosol_0]
   Genes: unknown gene

67. ADNt2r
   H+ [extracellular_0] + Adenosine [extracellular_0] -> H+ [cytosol_0] + Adenosine [cytosol_0]
   Genes: unknown gene

68. Dinucleoside transport (dGTP)
   dGTP [extracellular_0] -> dGTP [cytosol_0]
   Genes: unknown gene

69. Putrescine transport in via proton symport
   Putrescine [extracellular_0] + H+ [extracellular_0] -> Putrescine [cytosol_0] + H+ [cytosol_0]
   Genes: unknown gene

70. Trimetaphosphate transport in via proton symport
   Thiamine phosphate [extracellular_0] + H+ [extracellular_0] -> Thiamine phosphate [cytosol_0] + H+ [cytosol_0]
   Genes: unknown gene

71. ZN2t4
   H+ [cytosol_0] + K+ [cytosol_0] + Zn2+ [extracellular_0] -> H+ [extracellular_0] + K+ [extracellular_0] + Zn2+ [cytosol_0]
   Genes: unknown gene

72. Heme-ABC transport
   Heme [extracellular_0] + ATP [cytosol_0] + H2O [cytosol_0] -> Heme [cytosol_0] + H+ [cytosol_0] + Phosphate [cytosol_0] + ADP [cytosol_0]
   Genes: unknown gene

73. L-lysine reversible transport via proton symport
   H+ [extracellular_0] + L-Lysine [extracellular_0] -> H+ [cytosol_0] + L-Lysine [cytosol_0]
   Genes: unknown gene

74. FOLt
   H+ [extracellular_0] + Folate [extracellular_0] -> H+ [cytosol_0] + Folate [cytosol_0]
   Genes: unknown gene

75. cobalt transport in/out via permease (no H+)
   Co2+ [extracellular_0] -> Co2+ [cytosol_0]
   Genes: unknown gene

76. trehalose transport via PEP:Pyr PTS, EC 2.7.1.69
   Phosphoenolpyruvate [cytosol_0] + TRHL [extracellular_0] -> Trehalose 6-phosphate [cytosol_0] + Pyruvate [cytosol_0]
   Genes: unknown gene

77. calcium transport in/out via proton antiporter, EC 2.A.19.-.-
   H+ [cytosol_0] + Ca2+ [extracellular_0] -> H+ [extracellular_0] + Ca2+ [cytosol_0]
   Genes: unknown gene

78. GMP transport via proton symport
   H+ [extracellular_0] + GMP [extracellular_0] -> H+ [cytosol_0] + GMP [cytosol_0]
   Genes: unknown gene

79. maltoheptaose transport via ABC system, EC 3.6.3.18
   ATP [cytosol_0] + H2O [cytosol_0] + Maltoheptaose [extracellular_0] -> H+ [cytosol_0] + Phosphate [cytosol_0] + ADP [cytosol_0] + Maltoheptaose [cytosol_0]
   Genes: unknown gene

80. ARGt2
   H+ [extracellular_0] + L-Arginine [extracellular_0] -> H+ [cytosol_0] + L-Arginine [cytosol_0]
   Genes: unknown gene

81. riboflavin transport in/out via proton symport
   H+ [extracellular_0] + Riboflavin [extracellular_0] -> H+ [cytosol_0] + Riboflavin [cytosol_0]
   Genes: unknown gene

82. Copper transport via ABC system
   Cu2+ [extracellular_0] + ATP [cytosol_0] + H2O [cytosol_0] -> Cu2+ [cytosol_0] + H+ [cytosol_0] + Phosphate [cytosol_0] + ADP [cytosol_0]
   Genes: kb|g.29776.CDS.479

83. Copper export via ATPase, EC 3.6.3.-, 3.6.3.4, 3.A.3.-.-
   Cu2+ [cytosol_0] + ATP [cytosol_0] + H2O [cytosol_0] -> Cu2+ [extracellular_0] + H+ [cytosol_0] + Phosphate [cytosol_0] + ADP [cytosol_0]
   Genes: kb|g.29776.CDS.479